Enterobacter_hormaechei (RamanLab/Metabolic-Modelling-of-the-ISS-Microbiome): Reactions with no subsystem
Organism: Enterobacter hormaechei
91 reactions.

reaction | equation | compartment | EC | gene rule | PMID
rxn04132 | H2O + 5-Hydroxyisourate -> CO2 + H+ + (R)-Allantoin | cytosol | - | - | -
rxn04133 | H2O + 5-Hydroxyisourate -> CO2 + H+ + Allantoin | cytosol | - | - | -
L-amino acid ligase (L-alanylglycine) | H+ + L-alanylglycine + Phosphate + ADP -> L-Alanine + Glycine + ATP | cytosol | - | - | -
GramNegativeBiomass auto biomass | 0.00309647 Heme + 0.00309647 Pyridoxal phosphate + 0.00309647 ACP + 0.179456 L-Serine + 0.184355 L-Proline + 0.0250106 core oligosaccharide lipid A + 0.127801 L-Methionine + DNA replication + 0.200831 L-Asparagine + 0.00309647 Siroheme + 40.1102 ATP + 0.352233 L-Valine + 0.120677 L-Tyrosine + 0.00309647 Mg + 0.375389 L-Leucine + 0.00309647 Calomide + 0.00309647 Putrescine + 0.241799 L-Isoleucine + 0.00309647 5-Methyltetrahydrofolate + 0.00309647 Riboflavin + 0.0141294 TTP + 0.00309647 Zn2+ + 0.427934 L-Alanine + 0.135407 GTP + 0.00309647 FAD + 0.00309647 Cl- + 0.00309647 Sulfate + 0.01791 dGTP + 0.00309647 Co2+ + 0.010648 phosphatidylethanolamine dioctadecanoyl + 0.00309647 Mn2+ + 0.200831 L-Aspartate + 0.00309647 2-Demethylmenaquinone 8 + 0.00309647 Tetrahydrofolate + 0.00309647 NAD + 0.50987 Glycine + 0.0841036 CTP + 0.0250106 Bactoprenyl diphosphate + RNA transcription + 0.246697 L-Arginine + 0.00309647 S-Adenosyl-L-methionine + 0.0792636 L-Histidine + 0.010648 Diisoheptadecanoylphosphatidylethanolamine + 0.00309647 Fe2+ + 0.01791 dCTP + 0.0472019 L-Tryptophan + 0.285438 L-Lysine + 0.0250106 Peptidoglycan polymer (n subunits) + 0.00309647 NADP + 35.5403 H2O + 0.00309647 K+ + 0.00309647 Ubiquinone-8 + 0.00309647 TPP + 0.010648 Phosphatidylglycerol dioctadecanoyl + Protein biosynthesis + 0.00309647 GSH + 0.00309647 fe3 + 0.219088 L-Glutamate + 0.010648 Isoheptadecanoylcardiolipin (B. subtilis) + 0.00309647 Ca2+ + 0.010648 Anteisoheptadecanoylcardiolipin (B. subtilis) + 0.010648 Dianteisoheptadecanoylphosphatidylethanolamine + 0.00309647 Menaquinone 8 + 0.00309647 CoA + 0.0141294 dATP + 0.211073 L-Threonine + 0.010648 Diisoheptadecanoylphosphatidylglycerol + 0.0908319 UTP + 0.010648 Dianteisoheptadecanoylphosphatidylglycerol + 0.010648 Stearoylcardiolipin (B. subtilis) + 0.00309647 Cu2+ + 0.00309647 10-Formyltetrahydrofolate + 0.219088 L-Glutamine + 0.00309647 Spermidine + 0.154519 L-Phenylalanine + 0.0761465 L-Cysteine -> 40 ADP + Biomass + 0.0250106 Peptidoglycan polymer (n-1 subunits) + 40 H+ + 0.00309647 Cobinamide + 0.484597 PPi + 0.00309647 apo-ACP + 39.9969 Phosphate + 0.00309647 Dimethylbenzimidazole | cytosol | - | - | -
Peptidoglycan subunit synthesis | Peptidoglycan polymer (n-1 subunits) + Undecaprenyl-diphospho-N-acetylmuramoyl--N-acetylglucosamine-L-ala-D-glu-meso-2-6-diaminopimeloyl-D-ala-D-ala -> Bactoprenyl diphosphate + Peptidoglycan polymer (n subunits) | cytosol | - | - | -
methionyl aminopeptidase | met-L-ala-L + H2O + H+ -> L-Methionine + L-Alanine | cytosol | - | - | -
(3R)-3-Hydroxypalmitoyl-[acyl-carrier-protein] hydro-lyase | Tetradecenoyl-ACP + H2O -> HMA | cytosol | - | - | -
sn-glycerol-3-phosphate:NADP+ 1-oxidoreductase | NADPH + H+ + Glyceraldehyde3-phosphate -> Glycerol-3-phosphate + NADP | cytosol | 1.1.1.177 | - | -
anteisoheptadecanoyl-CDPdiacylglycerol:sn-glycerol-3-phosphate 3-phosphatidyltransferase | CDP-1,2-dianteisoheptadecanoylglycerol + Glycerol-3-phosphate -> CMP + Dianteisoheptadecanoylphosphatidylglycerophosphate | cytosol | 2.7.8.5 | - | -
anteisoheptadecanoyl-Phosphatidylglycerophosphate phosphohydrolase | H2O + Dianteisoheptadecanoylphosphatidylglycerophosphate -> H+ + Phosphate + Dianteisoheptadecanoylphosphatidylglycerol | cytosol | 3.1.3.27 | - | -
anteisoheptadecanoyl-cardiolipin synthase | 2 Dianteisoheptadecanoylphosphatidylglycerol -> Anteisoheptadecanoylcardiolipin (B. subtilis) + Glycerol | cytosol | - | - | -
isoheptadecanoyl-glycerol-3-phosphate O-acyltransferase | fa11coa + Glycerol-3-phosphate -> 1-isoheptadecanoyl-sn-glycerol 3-phosphate + CoA | cytosol | 2.3.1.15 | - | -
isoheptadecanoyl-1-acylglycerol-3-phosphate O-acyltransferase | fa11coa + 1-isoheptadecanoyl-sn-glycerol 3-phosphate -> 1,2-diisoheptadecanoyl-sn-glycerol 3-phosphate + CoA + H+ | cytosol | 2.3.1.51 | - | -
isoheptadecanoyl-phosphatidate cytidylyltransferase | 1,2-diisoheptadecanoyl-sn-glycerol 3-phosphate + CTP -> PPi + CDP-1,2-diisoheptadecanoylglycerol + H+ | cytosol | 2.7.7.41 | - | -
isoheptadecanoyl-CDPdiacylglycerol-serine O-phosphatidyltransferase | CDP-1,2-diisoheptadecanoylglycerol + L-Serine -> Diisoheptadecanoylphosphatidylserine + 2 H+ + CMP | cytosol | 2.7.8.8 | - | -
isoheptadecanoyl-phosphatidylserine decarboxylase | Diisoheptadecanoylphosphatidylserine + 2 H+ -> Diisoheptadecanoylphosphatidylethanolamine + CO2 | cytosol | 4.1.1.65 | - | -
isoheptadecanoyl-CDPdiacylglycerol:sn-glycerol-3-phosphate 3-phosphatidyltransferase | CDP-1,2-diisoheptadecanoylglycerol + Glycerol-3-phosphate -> CMP + Diisoheptadecanoylphosphatidylglycerophosphate | cytosol | 2.7.8.5 | - | -
isoheptadecanoyl-Phosphatidylglycerophosphate phosphohydrolase | Diisoheptadecanoylphosphatidylglycerophosphate + H2O -> H+ + Diisoheptadecanoylphosphatidylglycerol + Phosphate | cytosol | 3.1.3.27 | - | -
isoheptadecanoyl-cardiolipin synthase | 2 Diisoheptadecanoylphosphatidylglycerol -> Glycerol + Isoheptadecanoylcardiolipin (B. subtilis) | cytosol | - | - | -
anteisoheptadecanoyl-glycerol-3-phosphate O-acyltransferase | fa12coa + Glycerol-3-phosphate -> 1-anteisoheptadecanoyl-sn-glycerol 3-phosphate + CoA | cytosol | 2.3.1.15 | - | -
anteisoheptadecanoyl-1-acylglycerol-3-phosphate O-acyltransferase | 1-anteisoheptadecanoyl-sn-glycerol 3-phosphate + fa12coa -> CoA + H+ + 1,2-dianteisoheptadecanoyl-sn-glycerol 3-phosphate | cytosol | 2.3.1.51 | - | -
anteisoheptadecanoyl-phosphatidate cytidylyltransferase | 1,2-dianteisoheptadecanoyl-sn-glycerol 3-phosphate + CTP -> CDP-1,2-dianteisoheptadecanoylglycerol + H+ + PPi | cytosol | 2.7.7.41 | - | -
anteisoheptadecanoyl-CDPdiacylglycerol-serine O-phosphatidyltransferase | L-Serine + CDP-1,2-dianteisoheptadecanoylglycerol -> 2 H+ + Dianteisoheptadecanoylphosphatidylserine + CMP | cytosol | 2.7.8.8 | - | -
anteisoheptadecanoyl-phosphatidylserine decarboxylase | Dianteisoheptadecanoylphosphatidylserine + 2 H+ -> CO2 + Dianteisoheptadecanoylphosphatidylethanolamine | cytosol | 4.1.1.65 | - | -
L-amino acid ligase (ala-gln) | Phosphate + H+ + Ala-Gln + ADP -> L-Alanine + L-Glutamine + ATP | cytosol | - | - | -
3-deoxy-D-manno-octulosonate D-arabinose-lyase (pyruvate-forming) | D-Arabinose + Pyruvate -> KDO | cytosol | 4.1.2.23 | - | -
Hydrogenobyrinate  <=> Hydrogenobyrinate a,c diamide | 2 L-Glutamate + H+ + 2 ADP + PPi + Hydrogenobyrinate diamide -> 2 ATP + 2 L-Glutamine + H2O + Hydrogenobyrinate | cytosol | - | - | -
L-Aspartate:ammonia ligase (ADP-forming) | ADP + H+ + L-Asparagine + Phosphate -> ATP + L-Aspartate + NH3 | cytosol | 6.3.1.4 | - | -
Glycine:oxaloacetate aminotransferase | L-Aspartate + Glyoxalate -> Oxaloacetate + Glycine | cytosol | 2.6.1.35 | - | -
2-octaprenylphenol hydroxylase | 2 2-Octaprenylphenol + O2 -> 2 2-Octaprenyl-6-hydroxyphenol | cytosol | - | - | -
2-octaprenyl-6-methoxyphenol hydroxylase | 2-Octaprenyl-6-methoxyphenol + O2 -> 2-Octaprenyl-6-methoxy-1,4-benzoquinone + H2O | cytosol | - | - | -
stearoyl-cardiolipin synthase | 2 Phosphatidylglycerol dioctadecanoyl -> Glycerol + Stearoylcardiolipin (B. subtilis) | cytosol | - | - | -
alpha-D-Glucose-1-phosphate:alpha-D-glucose-1-phosphate 4-alpha-D-glucosyltransferase (dephosphorylating) | Maltose + 2 Phosphate -> 2 Glucose-1-phosphate + H2O | cytosol | 2.4.1.139 | - | -
rxn12008 | all-trans-Heptaprenyl diphosphate + Isopentenyldiphosphate -> Farnesylfarnesylgeraniol + PPi + H+ | cytosol | 2.5.1.- | - | -
S-adenosylmethione:2-demthylmenaquinone methyltransferase (menaquinone 7) | H+ + Menaquinone 7 + S-Adenosyl-homocysteine -> 2dmmq7 + S-Adenosyl-L-methionine | cytosol | - | - | -
L-amino acid ligase (gly-gln) | Phosphate + H+ + Gly-Gln + ADP -> Glycine + L-Glutamine + ATP | cytosol | - | - | -
NAD kinase (dTTP) | H+ + NADP + dTDP -> TTP + NAD | cytosol | 2.7.1.23 | - | -
menaquinone biosynthesis protein-related | Pyruvate + CO2 + SHCHC -> H+ + Isochorismate + 2-Oxoglutarate | cytosol | 4.1.3.-, 2.5.1.64, 4.1.1.71 | - | -
11-methyl-dodecanoyl-ACP:malonyl-[acyl-carrier-protein] C-acyltransferase (decarboxylating) | 11-methyl-dodecanoyl-ACP + Malonyl-acyl-carrierprotein- -> 13-methyl-3-oxo-tetra-decanoyl-ACP + CO2 + ACP | cytosol | 2.3.1.0 | - | -
3-methylbutanoyl-CoA:[acyl-carrier-protein] transferase | ACP + Isovaleryl-CoA -> H+ + isovaleryl-ACP + CoA | cytosol | 2.3.1.0 | - | -
3-methylbutanoyl-ACP:malonyl-[acyl-carrier-protein] C-acyltransferase (decarboxylating) | Malonyl-acyl-carrierprotein- + isovaleryl-ACP -> 5-methyl-3-oxo-hexanoyl-ACP + CO2 + ACP | cytosol | 2.3.1.0 | - | -
2-methylbutanoyl-CoA:[acyl-carrier-protein] transferase | 2-Methylbutyryl-CoA + ACP -> CoA + H+ + 2-methylbutyryl-ACP | cytosol | 2.3.1.0 | - | -
4-methyl-3-oxo-hexanoyl-ACP:malonyl-[acyl-carrier-protein] C-acyltransferase (decarboxylating) | Malonyl-acyl-carrierprotein- + 2-methylbutyryl-ACP -> 4-methyl-3-oxo-hexanoyl-ACP + CO2 + ACP | cytosol | 2.3.1.0 | - | -
4-methyl-3-oxo-hexanoyl-ACP:NADP+ oxidoreductase | NADPH + 4-methyl-3-oxo-hexanoyl-ACP + H+ -> 4-methyl-3-hydroxy-hexanoyl-ACP + NADP | cytosol | 1.1.1.0 | - | -
4-methyl-3-hydroxy-hexanoyl-ACP hydro-lyase | 4-methyl-3-hydroxy-hexanoyl-ACP -> 4-methyl-trans-hex-2-enoyl-ACP + H2O | cytosol | 4.2.1.0 | - | -
4-methyl-trans-hex-2-enoyl-ACP:NADP+ oxidoreductase (A-specific) | H+ + 4-methyl-trans-hex-2-enoyl-ACP + NADPH -> NADP + 4-methyl-hexanoyl-ACP | cytosol | 1.3.1.0 | - | -
4-methyl-hexanoyl-ACP:malonyl-[acyl-carrier-protein] C-acyltransferase (decarboxylating) | 4-methyl-hexanoyl-ACP + Malonyl-acyl-carrierprotein- -> CO2 + ACP + 6-methyl-3-oxo-octanoyl-ACP | cytosol | 2.3.1.0 | - | -
6-methyl-3-oxo-octanoyl-ACP:NADP+ oxidoreductase | NADPH + H+ + 6-methyl-3-oxo-octanoyl-ACP -> NADP + 6-methyl-3-hydroxy-octanoyl-ACP | cytosol | 1.1.1.0 | - | -
6-methyl-3-hydroxy-octanoyl-ACP hydro-lyase | 6-methyl-3-hydroxy-octanoyl-ACP -> 6-methyl-trans-oct-2-enoyl-ACP + H2O | cytosol | 4.2.1.0 | - | -
6-methyl-trans-oct-2-enoyl-ACP:NADP+ oxidoreductase (A-specific) | NADPH + 6-methyl-trans-oct-2-enoyl-ACP + H+ -> 6-methyl-octanoyl-ACP + NADP | cytosol | 1.3.1.0 | - | -
6-methyl-octanoyl-ACP:malonyl-[acyl-carrier-protein] C-acyltransferase (decarboxylating) | Malonyl-acyl-carrierprotein- + 6-methyl-octanoyl-ACP -> 8-methyl-3-oxo-decanoyl-ACP + ACP + CO2 | cytosol | 2.3.1.0 | - | -
8-methyl-3-oxo-decanoyl-ACP:NADP+ oxidoreductase | H+ + 8-methyl-3-oxo-decanoyl-ACP + NADPH -> NADP + 8-methyl-3-hydroxy-decanoyl-ACP | cytosol | 1.1.1.0 | - | -
8-methyl-3-hydroxy-decanoyl-ACP hydro-lyase | 8-methyl-3-hydroxy-decanoyl-ACP -> 8-methyl-trans-dec-2-enoyl-ACP + H2O | cytosol | 4.2.1.0 | - | -
8-methyl-trans-dec-2-enoyl-ACP:NADP+ oxidoreductase (A-specific) | NADPH + H+ + 8-methyl-trans-dec-2-enoyl-ACP -> 8-methyl-decanoyl-ACP + NADP | cytosol | 1.3.1.0 | - | -
8-methyl-decanoyl-ACP:malonyl-[acyl-carrier-protein] C-acyltransferase (decarboxylating) | Malonyl-acyl-carrierprotein- + 8-methyl-decanoyl-ACP -> 10-methyl-3-oxo-dodecanoyl-ACP + CO2 + ACP | cytosol | 2.3.1.0 | - | -
10-methyl-3-oxo-dodecanoyl-ACP:NADP+ oxidoreductase | NADPH + 10-methyl-3-oxo-dodecanoyl-ACP + H+ -> 10-methyl-3-hydroxy-dodecanoyl-ACP + NADP | cytosol | 1.1.1.0 | - | -
10-methyl-3-hydroxy-dodecanoyl-ACP hydro-lyase | 10-methyl-3-hydroxy-dodecanoyl-ACP -> H2O + 10-methyl-trans-dodec-2-enoyl-ACP | cytosol | 4.2.1.0 | - | -
10-methyl-trans-dodec-2-enoyl-ACP:NADP+ oxidoreductase (A-specific) | H+ + 10-methyl-trans-dodec-2-enoyl-ACP + NADPH -> NADP + 10-methyl-dodecanoyl-ACP | cytosol | 1.3.1.0 | - | -
10-methyl-dodecanoyl-ACP:malonyl-[acyl-carrier-protein] C-acyltransferase (decarboxylating) | 10-methyl-dodecanoyl-ACP + Malonyl-acyl-carrierprotein- -> 12-methyl-3-oxo-tetra-decanoyl-ACP + CO2 + ACP | cytosol | 2.3.1.0 | - | -
12-methyl-3-oxo-tetra-decanoyl-ACP:NADP+ oxidoreductase | H+ + 12-methyl-3-oxo-tetra-decanoyl-ACP + NADPH -> NADP + 12-methyl-3-hydroxy-tetra-decanoyl-ACP | cytosol | 1.1.1.0 | - | -
12-methyl-3-hydroxy-tetra-decanoyl-ACP hydro-lyase | 12-methyl-3-hydroxy-tetra-decanoyl-ACP -> 12-methyl-trans-tetra-dec-2-enoyl-ACP + H2O | cytosol | 4.2.1.0 | - | -
12-methyl-trans-tetra-dec-2-enoyl-ACP:NADP+ oxidoreductase (A-specific) | H+ + 12-methyl-trans-tetra-dec-2-enoyl-ACP + NADPH -> 12-methyl-tetra-decanoyl-ACP + NADP | cytosol | 1.3.1.0 | - | -
12-methyl-tetra-decanoyl-ACP:malonyl-[acyl-carrier-protein] C-acyltransferase (decarboxylating) | Malonyl-acyl-carrierprotein- + 12-methyl-tetra-decanoyl-ACP -> 14-methyl-3-oxo-hexa-decanoyl-ACP + CO2 + ACP | cytosol | 2.3.1.0 | - | -
14-methyl-3-oxo-hexa-decanoyl-ACP:NADP+ oxidoreductase | H+ + NADPH + 14-methyl-3-oxo-hexa-decanoyl-ACP -> NADP + 14-methyl-3-hydroxy-hexa-decanoyl-ACP | cytosol | 1.1.1.0 | - | -
14-methyl-3-hydroxy-hexa-decanoyl-ACP hydro-lyase | 14-methyl-3-hydroxy-hexa-decanoyl-ACP -> 14-methyl-trans-hexa-dec-2-enoyl-ACP + H2O | cytosol | 4.2.1.0 | - | -
14-methyl-trans-hexa-dec-2-enoyl-ACP:NADP+ oxidoreductase (A-specific) | H+ + NADPH + 14-methyl-trans-hexa-dec-2-enoyl-ACP -> NADP + 14-methyl-hexa-decanoyl-ACP | cytosol | 1.3.1.0 | - | -
14-methyl-hexa-decanoyl-ACP:[acyl-carrier-protein] transferase | 2 H+ + 14-methyl-hexa-decanoyl-ACP + CoA -> ACP + fa12coa | cytosol | 2.3.1.0 | - | -
5-methyl-3-oxo-hexanoyl-ACP:NADP+ oxidoreductase | H+ + 5-methyl-3-oxo-hexanoyl-ACP + NADPH -> NADP + 5-methyl-3-hydroxy-hexanoyl-ACP | cytosol | 1.1.1.0 | - | -
5-methyl-3-hydroxy-hexanoyl-ACP hydro-lyase | 5-methyl-3-hydroxy-hexanoyl-ACP -> 5-methyl-trans-hex-2-enoyl-ACP + H2O | cytosol | 4.2.1.0 | - | -
5-methyl-trans-hex-2-enoyl-ACP:NADP+ oxidoreductase (A-specific) | NADPH + 5-methyl-trans-hex-2-enoyl-ACP + H+ -> 5-methyl-hexanoyl-ACP + NADP | cytosol | 1.3.1.0 | - | -
5-methyl-hexanoyl-ACP:malonyl-[acyl-carrier-protein] C-acyltransferase (decarboxylating) | 5-methyl-hexanoyl-ACP + Malonyl-acyl-carrierprotein- -> CO2 + ACP + 7-methyl-3-oxo-octanoyl-ACP | cytosol | 2.3.1.0 | - | -
7-methyl-3-oxo-octanoyl-ACP:NADP+ oxidoreductase | 7-methyl-3-oxo-octanoyl-ACP + H+ + NADPH -> NADP + 7-methyl-3-hydroxy-octanoyl-ACP | cytosol | 1.1.1.0 | - | -
7-methyl-3-hydroxy-octanoyl-ACP hydro-lyase | 7-methyl-3-hydroxy-octanoyl-ACP -> H2O + 7-methyl-trans-oct-2-enoyl-ACP | cytosol | 4.2.1.0 | - | -
7-methyl-trans-oct-2-enoyl-ACP:NAD+ oxidoreductase (A-specific) | H+ + NADH + 7-methyl-trans-oct-2-enoyl-ACP -> NAD + 7-methyl-octanoyl-ACP | cytosol | 1.3.1.0 | - | -
7-methyl-octanoyl-ACP:malonyl-[acyl-carrier-protein] C-acyltransferase (decarboxylating) | Malonyl-acyl-carrierprotein- + 7-methyl-octanoyl-ACP -> 9-methyl-3-oxo-decanoyl-ACP + CO2 + ACP | cytosol | 2.3.1.0 | - | -
9-methyl-3-oxo-decanoyl-ACP:NADP+ oxidoreductase | H+ + 9-methyl-3-oxo-decanoyl-ACP + NADPH -> 9-methyl-3-hydroxy-decanoyl-ACP + NADP | cytosol | 1.1.1.0 | - | -
9-methyl-3-hydroxy-decanoyl-ACP hydro-lyase | 9-methyl-3-hydroxy-decanoyl-ACP -> 9-methyl-trans-dec-2-enoyl-ACP + H2O | cytosol | 4.2.1.0 | - | -
9-methyl-trans-dec-2-enoyl-ACP:NAD+ oxidoreductase (A-specific) | NADH + 9-methyl-trans-dec-2-enoyl-ACP + H+ -> 9-methyl-decanoyl-ACP + NAD | cytosol | 1.3.1.0 | - | -
9-methyl-decanoyl-ACP:malonyl-[acyl-carrier-protein] C-acyltransferase (decarboxylating) | 9-methyl-decanoyl-ACP + Malonyl-acyl-carrierprotein- -> CO2 + ACP + 11-methyl-3-oxo-dodecanoyl-ACP | cytosol | 2.3.1.0 | - | -
11-methyl-3-oxo-dodecanoyl-ACP:NADP+ oxidoreductase | 11-methyl-3-oxo-dodecanoyl-ACP + NADPH + H+ -> NADP + 11-methyl-3-hydroxy-dodecanoyl-ACP | cytosol | 1.1.1.0 | - | -
11-methyl-3-hydroxy-dodecanoyl-ACP hydro-lyase | 11-methyl-3-hydroxy-dodecanoyl-ACP -> H2O + 11-methyl-trans-dodec-2-enoyl-ACP | cytosol | 4.2.1.0 | - | -
11-methyl-trans-dodec-2-enoyl-ACP:NADP+ oxidoreductase (A-specific) | 11-methyl-trans-dodec-2-enoyl-ACP + NADPH + H+ -> 11-methyl-dodecanoyl-ACP + NADP | cytosol | 1.3.1.0 | - | -
13-methyl-3-oxo-tetra-decanoyl-ACP:NADP+ oxidoreductase | 13-methyl-3-oxo-tetra-decanoyl-ACP + H+ + NADPH -> 13-methyl-3-hydroxy-tetra-decanoyl-ACP + NADP | cytosol | 1.1.1.0 | - | -
13-methyl-3-hydroxy-tetra-decanoyl-ACP hydro-lyase | 13-methyl-3-hydroxy-tetra-decanoyl-ACP -> 13-methyl-trans-tetra-dec-2-enoyl-ACP + H2O | cytosol | 4.2.1.0 | - | -
13-methyl-trans-tetra-dec-2-enoyl-ACP:NAD+ oxidoreductase (A-specific) | NADH + 13-methyl-trans-tetra-dec-2-enoyl-ACP + H+ -> 13-methyl-tetra-decanoyl-ACP + NAD | cytosol | 1.3.1.0 | - | -
13-methyl-tetra-decanoyl-ACP:malonyl-[acyl-carrier-protein] C-acyltransferase (decarboxylating) | Malonyl-acyl-carrierprotein- + 13-methyl-tetra-decanoyl-ACP -> 15-methyl-3-oxo-hexa-decanoyl-ACP + CO2 + ACP | cytosol | 2.3.1.0 | - | -
15-methyl-3-oxo-hexa-decanoyl-ACP:NADP+ oxidoreductase | NADPH + 15-methyl-3-oxo-hexa-decanoyl-ACP + H+ -> 15-methyl-3-hydroxy-hexa-decanoyl-ACP + NADP | cytosol | 1.1.1.0 | - | -
15-methyl-3-hydroxy-hexa-decanoyl-ACP hydro-lyase | 15-methyl-3-hydroxy-hexa-decanoyl-ACP -> H2O + 15-methyl-trans-hexa-dec-2-enoyl-ACP | cytosol | 4.2.1.0 | - | -
15-methyl-trans-hexa-dec-2-enoyl-ACP:NADP+ oxidoreductase (A-specific) | NADPH + 15-methyl-trans-hexa-dec-2-enoyl-ACP + H+ -> NADP + 15-methyl-hexa-decanoyl-ACP | cytosol | 1.3.1.0 | - | -
15-methyl-hexa-decanoyl-ACP:[acyl-carrier-protein] transferase | 15-methyl-hexa-decanoyl-ACP + 2 H+ + CoA -> ACP + fa11coa | cytosol | 2.3.1.0 | - | -
13-methyl-trans-tetra-dec-2-enoyl-ACP:NADP+ oxidoreductase (A-specific) | H+ + 13-methyl-trans-tetra-dec-2-enoyl-ACP + NADPH -> NADP + 13-methyl-tetra-decanoyl-ACP | cytosol | 1.3.1.0 | - | -